One subsystem of KBase model GCF_000225445.1, a genome-scale metabolic model of Buchnera aphidicola str. Ak (Acyrthosiphon kondoi): 12 reactions and 8 genes.
The model file names no subsystems; reactions are grouped by the subsystem or pathway that their identifiers have in BiGG, VMH, KEGG or MetaCyc, so a group may be only a fragment of its pathway.

1. ATP:L-aspartate 4-phosphotransferase, EC 2.7.2.4
   ATP + L-Aspartate <-> ADP + 4-Phospho-L-aspartate  (cytosol)
   Genes: BAKON_RS00990

2. L-Aspartate-4-semialdehyde:NADP+ oxidoreductase (phosphorylating), EC 1.2.1.11
   NADPH + H+ + 4-Phospho-L-aspartate -> NADP + Phosphate + L-Aspartate4-semialdehyde  (cytosol)
   Genes: BAKON_RS02280

3. L-Homoserine:NAD+ oxidoreductase, EC 1.1.1.3
   NAD + L-Homoserine <-> NADH + H+ + L-Aspartate4-semialdehyde  (cytosol)
   Genes: BAKON_RS00990

4. L-Homoserine:NADP+ oxidoreductase, EC 1.1.1.3
   NADP + L-Homoserine <-> NADPH + H+ + L-Aspartate4-semialdehyde  (cytosol)
   Genes: BAKON_RS00990

5. 5,10-Methylenetetrahydrofolate:glycine hydroxymethyltransferase, EC 2.1.2.1
   H2O + Glycine + 5-10-Methylenetetrahydrofolate <-> L-Serine + Tetrahydrofolate  (cytosol)
   Genes: BAKON_RS01465

6. L-serine hydro-lyase [adding 1-C-(indol-3-yl)glycerol 3-phosphate; L-tryptophan and glyceraldehyde-3-phosphate-forming], EC 4.2.1.20
   L-Serine + Indoleglycerol phosphate -> H2O + L-Tryptophan + Glyceraldehyde3-phosphate  (cytosol)
   Genes: BAKON_RS01410 and BAKON_RS01405

7. ATP:L-homoserine O-phosphotransferase, EC 2.7.1.39
   ATP + L-Homoserine <-> ADP + H+ + O-Phospho-L-homoserine  (cytosol)
   Genes: BAKON_RS00985

8. O-phospho-L-homoserine phosphate-lyase (adding water;L-threonine-forming), EC 4.2.3.1, 4.2.99.2
   H2O + O-Phospho-L-homoserine -> Phosphate + L-Threonine  (cytosol)
   Genes: BAKON_RS00980

9. L-threonine ammonia-lyase (2-oxobutanoate-forming), EC 4.3.1.19
   L-Threonine -> NH3 + 2-Oxobutyrate  (cytosol)

10. 3-Phosphoserine:2-oxoglutarate aminotransferase, EC 2.6.1.52
   2-Oxoglutarate + phosphoserine <-> L-Glutamate + 3-Phosphonooxypyruvate  (cytosol)
   Genes: BAKON_RS01580

11. Succinyl-CoA:glycine C-succinyl-transferase(decarboxylating), EC 2.3.1.37
   Glycine + H+ + Succinyl-CoA -> CoA + CO2 + 5-Aminolevulinate  (cytosol)

12. L-serine ammonia-lyase, EC 4.2.1.13, 4.3.1.17, 4.3.1.19
   NH3 + Pyruvate -> L-Serine  (cytosol)

Subsystem: Glycine, serine and threonine metabolism